Glycolysis / Gluconeogenesis in Achromobacter xylosoxidans
Subsystem of Achromobacter xylosoxidans GCF_002192705.1 (cristalzucsd/Achromobacter_xylosoxidans), a genome-scale metabolic model of Achromobacter xylosoxidans. It holds 16 reactions and 18 genes.
The model file names no subsystems; reactions are grouped by the subsystem or pathway that their identifiers have in BiGG, VMH, KEGG or MetaCyc, so a group may be only a fragment of its pathway.

1. Glucose-1-phosphate adenylyltransferase, EC 2.7.7.27
   H+ + ATP + D-Glucose 1-phosphate => ADPglucose + Diphosphate  (cytoplasm)

2. Glycogen synthase (ADPGlc), EC 2.4.1.21
   ADPglucose => H+ + ADP + Glycogen  (cytoplasm)

3. Glucose-1-phosphatase, EC 3.1.3.10
   D-Glucose 1-phosphate + H2O => Phosphate + D-Glucose  (cytoplasm)

4. Enolase, EC 4.2.1.11
   D-Glycerate 2-phosphate <=> Phosphoenolpyruvate + H2O  (cytoplasm)
   Genes: G_WP_013392290__46__1

5. Pyruvate kinase, EC 2.7.1.40
   Phosphoenolpyruvate + H+ + ADP => ATP + Pyruvate  (cytoplasm)
   Genes: G_WP_088138533__46__1

6. Phosphoenolpyruvate synthase, EC 2.7.9.2
   ATP + H2O + Pyruvate => Phosphoenolpyruvate + 2 H+ + Phosphate + AMP  (cytoplasm)
   Genes: G_WP_088140183__46__1 or G_WP_088155939__46__1

7. Pyruvate dehydrogenase, EC 1.8.1.4, 1.2.1.51, 1.2.4.1, 2.3.1.12
   NAD+ + Pyruvate + CoA => Acetyl-CoA + NADH + CO2  (cytoplasm)
   Genes: (G_WP_088157567__46__1 or G_WP_088157743__46__1 or G_WP_088157743__46__1) and G_WP_143218588__46__1 and G_WP_088156900__46__1 and G_WP_179216601__46__1

8. Fructose-bisphosphate aldolase, EC 4.1.2.13
   D-Fructose 1,6-bisphosphate <=> Dihydroxyacetone phosphate + Glyceraldehyde 3-phosphate  (cytoplasm)
   Genes: G_WP_088142262__46__1

9. Triose-phosphate isomerase, EC 5.3.1.1
   Dihydroxyacetone phosphate <=> Glyceraldehyde 3-phosphate  (cytoplasm)
   Genes: G_WP_088155373__46__1

10. Glyceraldehyde-3-phosphate dehydrogenase, EC 1.2.1.12, 1.2.1.59
   NAD+ + Glyceraldehyde 3-phosphate + Phosphate <=> 3-Phospho-D-glyceroyl phosphate + H+ + NADH  (cytoplasm)
   Genes: G_WP_013395726__46__1

11. Phosphoglycerate kinase, EC 2.7.2.3
   3-Phospho-D-glycerate + ATP <=> 3-Phospho-D-glyceroyl phosphate + ADP  (cytoplasm)
   Genes: G_WP_088158871__46__1

12. Glucose-6-phosphate isomerase, EC 5.3.1.9
   D-Glucose 6-phosphate <=> D-Fructose 6-phosphate  (cytoplasm)
   Genes: G_WP_088153659__46__1 or G_WP_088154212__46__1

13. Glucose-1-phosphatase, EC 3.1.3.10
   H2O + D-Glucose 1-phosphate => D-Glucose + Phosphate  (periplasm)

14. Phosphoglycerate mutase, EC 5.4.2.1, 5.4.2.11, 5.4.2.12
   D-Glycerate 2-phosphate <=> 3-Phospho-D-glycerate  (cytoplasm)
   Genes: G_WP_088143289__46__1

15. Glucose-6-phosphate phosphatase, EC 3.1.3.9, 3.1.3.58
   H2O + D-Glucose 6-phosphate => Phosphate + D-Glucose  (cytoplasm)
   Genes: G_WP_088157585__46__1

16. Fructose-bisphosphatase, EC 3.1.3.11
   D-Fructose 1,6-bisphosphate + H2O => Phosphate + D-Fructose 6-phosphate  (cytoplasm)
   Genes: G_WP_088154319__46__1

Genes: G_WP_088138533__46__1, G_WP_013392290__46__1, G_WP_088142262__46__1, G_WP_088140183__46__1, G_WP_088155939__46__1, G_WP_088153659__46__1, G_WP_088154212__46__1, G_WP_088158871__46__1, G_WP_013395726__46__1, G_WP_088143289__46__1, G_WP_088155373__46__1, G_WP_088157585__46__1, G_WP_088154319__46__1, G_WP_088157567__46__1, G_WP_088157743__46__1, G_WP_143218588__46__1, G_WP_088156900__46__1, G_WP_179216601__46__1